Pathway: Ubiquinone and other terpenoid-quinone biosynthesis - Picosynechococcus sp. PCC 7003
KEGG pathway syl00130
Organism: Picosynechococcus sp. PCC 7003 (Prokaryotes > Bacteria > Cyanobacteriota > Picosynechococcus)
Projected from a reference pathway through KEGG orthologs, so not all of it need apply to this organism.
Class: Metabolism > Metabolism of cofactors and vitamins

Ubiquinone (UQ), also called coenzyme Q, and plastoquinone (PQ) are electron carriers in oxidative phosphorylation and photosynthesis, respectively. The quinoid nucleus of ubiquinone is derived from the shikimate pathway; 4-hydroxybenzoate is directly formed from chorismate in bacteria, while it can be formed from either chorismate or tyrosine in yeast. The following biosynthesis of terpenoid moiety involves reactions of prenylation, decarboxylation, and three hydroxylations alternating with three methylations. The order of these reactions are somewhat different between bacteria and yeast. Phylloquinone (vitamin K1), menaquinone (vitamin K2), and tocopherol (vitamin E) are fat-soluble vitamins. Phylloquinone is a compound present in all photosynthetic plants serving as a cofactor for photosystem I-mediated electron transport. Menaquinone is an obligatory component of the electron-transfer pathway in bacteria.

## Tocopherol/tocotorienol biosynthesis, homogentisate + phytyl/geranylgeranyl-PP => tocopherol/tocotorienol (module M00112, complete in this genome)
Step 1: Phytyl diphosphate + Homogentisate => 2-Methyl-6-phytylquinol. Phytyl diphosphate + Homogentisate <=> 2-Methyl-6-phytylquinol + Diphosphate + CO2 (R07500, EC 2.5.1.115). Catalysed by homogentisate phytyltransferase / homogentisate geranylgeranyltransferase: AWQ21_03525.
Step 2: 2-Methyl-6-phytylquinol => 2,3-Dimethyl-5-phytylquinol. 2-Methyl-6-phytylquinol + S-Adenosyl-L-methionine <=> 2,3-Dimethyl-5-phytylquinol + S-Adenosyl-L-homocysteine (R07501, EC 2.1.1.295). Catalysed by MPBQ/MSBQ methyltransferase: AWQ21_13595.
Step 3: 2,3-Dimethyl-5-phytylquinol <=> gamma-Tocopherol (R07502, EC 5.5.1.24). Catalysed by tocopherol cyclase: AWQ21_04120.
Step 4: gamma-Tocopherol => alpha-Tocopherol. S-Adenosyl-L-methionine + gamma-Tocopherol <=> S-Adenosyl-L-homocysteine + alpha-Tocopherol (R07236, EC 2.1.1.95). Catalysed by tocopherol O-methyltransferase: AWQ21_09475.
Step 5: From the product of step 1: 2-Methyl-6-phytylquinol <=> delta-Tocopherol (R07503, EC 5.5.1.24). Catalysed by tocopherol cyclase: AWQ21_04120.
Step 6: delta-Tocopherol => beta-Tocopherol. delta-Tocopherol + S-Adenosyl-L-methionine <=> beta-Tocopherol + S-Adenosyl-L-homocysteine (R07504, EC 2.1.1.95). Catalysed by tocopherol O-methyltransferase: AWQ21_09475.
Step 7: From the substrate of step 1: Geranylgeranyl diphosphate + Homogentisate => 6-Geranylgeranyl-2-methylbenzene-1,4-diol. Geranylgeranyl diphosphate + Homogentisate <=> Diphosphate + 6-Geranylgeranyl-2-methylbenzene-1,4-diol + CO2 (R10708, EC 2.5.1.116). Catalysed by homogentisate phytyltransferase / homogentisate geranylgeranyltransferase: AWQ21_03525.
Step 8: 6-Geranylgeranyl-2-methylbenzene-1,4-diol => 6-Geranylgeranyl-2,3-dimethylbenzene-1,4-diol. S-Adenosyl-L-methionine + 6-Geranylgeranyl-2-methylbenzene-1,4-diol <=> S-Adenosyl-L-homocysteine + 6-Geranylgeranyl-2,3-dimethylbenzene-1,4-diol (R10710, EC 2.1.1.295). Catalysed by MPBQ/MSBQ methyltransferase: AWQ21_13595.
Step 9: 6-Geranylgeranyl-2,3-dimethylbenzene-1,4-diol => gamma-Tocotrienol. gamma-Tocotrienol <=> 6-Geranylgeranyl-2,3-dimethylbenzene-1,4-diol (R10624, EC 5.5.1.24). Catalysed by tocopherol cyclase: AWQ21_04120.
Step 10: gamma-Tocotrienol => alpha-Tocotrienol. S-Adenosyl-L-methionine + gamma-Tocotrienol <=> S-Adenosyl-L-homocysteine + alpha-Tocotrienol (R10491, EC 2.1.1.95). Catalysed by tocopherol O-methyltransferase: AWQ21_09475.
Step 11: From the product of step 7: 6-Geranylgeranyl-2-methylbenzene-1,4-diol => delta-Tocotrienol. delta-Tocotrienol <=> 6-Geranylgeranyl-2-methylbenzene-1,4-diol (R10623, EC 5.5.1.24). Catalysed by tocopherol cyclase: AWQ21_04120.
Step 12: delta-Tocotrienol => beta-Tocotrienol. S-Adenosyl-L-methionine + delta-Tocotrienol <=> S-Adenosyl-L-homocysteine + beta-Tocotrienol (R10492, EC 2.1.1.95). Catalysed by tocopherol O-methyltransferase: AWQ21_09475.

## Phylloquinone biosynthesis, chorismate (+ phytyl-PP) => phylloquinol (module M00932, partly present)
Step 1: Chorismate <=> Isochorismate (R01717, EC 5.4.4.2). Catalysed by menaquinone-specific isochorismate synthase: AWQ21_04640.
Step 2: Isochorismate => 2-Succinyl-5-enolpyruvyl-6-hydroxy-3-cyclohexene-1-carboxylate. Isochorismate + 2-Oxoglutarate <=> 2-Succinyl-5-enolpyruvyl-6-hydroxy-3-cyclohexene-1-carboxylate + CO2 (R08165, EC 2.2.1.9). Catalysed by 2-succinyl-5-enolpyruvyl-6-hydroxy-3-cyclohexene-1-carboxylate synthase: AWQ21_10435.
Step 3: 2-Succinyl-5-enolpyruvyl-6-hydroxy-3-cyclohexene-1-carboxylate => (1R,6R)-6-Hydroxy-2-succinylcyclohexa-2,4-diene-1-carboxylate. Reaction R08166. No gene is listed for this step.
Step 4: (1R,6R)-6-Hydroxy-2-succinylcyclohexa-2,4-diene-1-carboxylate => 2-Succinylbenzoate. 2-Succinylbenzoate + H2O <=> (1R,6R)-6-Hydroxy-2-succinylcyclohexa-2,4-diene-1-carboxylate (R04031, EC 4.2.1.113). Catalysed by o-succinylbenzoate synthase: AWQ21_13350.
Step 5: 2-Succinylbenzoate => 2-Succinylbenzoyl-CoA. ATP + 2-Succinylbenzoate + CoA <=> AMP + Diphosphate + 2-Succinylbenzoyl-CoA (R04030, EC 6.2.1.26). Catalysed by o-succinylbenzoate---CoA ligase: AWQ21_06415.
Step 6: 2-Succinylbenzoyl-CoA <=> 1,4-Dihydroxy-2-naphthoyl-CoA. 2-Succinylbenzoyl-CoA <=> 1,4-Dihydroxy-2-naphthoyl-CoA + H2O (R07263, EC 4.1.3.36). Catalysed by naphthoate synthase: AWQ21_01340.
Step 7: 1,4-Dihydroxy-2-naphthoyl-CoA => 1,4-Dihydroxy-2-naphthoate. 1,4-Dihydroxy-2-naphthoyl-CoA + H2O <=> 1,4-Dihydroxy-2-naphthoate + CoA (R07262, EC 3.1.2.28). Catalysed by 1,4-dihydroxy-2-naphthoyl-CoA hydrolase: AWQ21_06235.
Step 8: 1,4-Dihydroxy-2-naphthoate => 2-Carboxy-1,4-naphthoquinone. Reaction R12254. No gene is listed for this step.
Step 9: 2-Carboxy-1,4-naphthoquinone + Phytyl diphosphate => 2-Phytyl-1,4-naphthoquinone. Phytyl diphosphate + 2-Carboxy-1,4-naphthoquinone <=> 2-Phytyl-1,4-naphthoquinone + Diphosphate + CO2 (R12255, EC 2.5.1.130). Catalysed by 2-carboxy-1,4-naphthoquinone phytyltransferase: AWQ21_08660.
Step 10: 2-Phytyl-1,4-naphthoquinone => Demethylphylloquinol. 2-Phytyl-1,4-naphthoquinone + NADPH + H+ <=> Demethylphylloquinol + NADP+ (R11061, EC 1.6.5.12). Catalysed by demethylphylloquinone reductase: AWQ21_10770.
Step 11: Demethylphylloquinol => Phylloquinol. Demethylphylloquinol + S-Adenosyl-L-methionine <=> Phylloquinol + S-Adenosyl-L-homocysteine (R04994, EC 2.1.1.329). Catalysed by demethylphylloquinol methyltransferase: AWQ21_05650.

## Further reactions
* 4-Hydroxybenzoate + all-trans-Polyprenyl diphosphate => 4-Hydroxy-3-polyprenylbenzoate. all-trans-Polyprenyl diphosphate + 4-Hydroxybenzoate <=> 4-Hydroxy-3-polyprenylbenzoate + Diphosphate (R05000, EC 2.5.1.39). Catalysed by 4-hydroxybenzoate polyprenyltransferase: ubiA (AWQ21_07100).
* Chorismate <=> 4-Hydroxybenzoate. 4-Hydroxybenzoate + Pyruvate <=> Chorismate (R01302, EC 4.1.3.40). Catalysed by chorismate lyase: AWQ21_02685.
* 4-Hydroxy-3-polyprenylbenzoate => 2-Polyprenylphenol. 2-Polyprenylphenol + CO2 <=> 4-Hydroxy-3-polyprenylbenzoate (R04985, EC 4.1.1.98). Catalysed by 4-hydroxy-3-polyprenylbenzoate decarboxylase: AWQ21_05565; flavin prenyltransferase: AWQ21_07160.
* 2-Polyprenyl-6-methoxyphenol => 2-Methoxy-6-all-trans-polyprenyl-1,4-benzoquinol. 2-Polyprenyl-6-methoxyphenol + Oxygen <=> 2-Methoxy-6-all-trans-polyprenyl-1,4-benzoquinol + H2O (R12658, EC 1.14.13.-). Catalysed by 2-octaprenyl-6-methoxyphenol hydroxylase: AWQ21_08830.
* 2-Methyl-6-solanyl-1,4-benzoquinol => Plastoquinol-9. S-Adenosyl-L-methionine + 2-Methyl-6-solanyl-1,4-benzoquinol <=> S-Adenosyl-L-homocysteine + Plastoquinol-9 (R10709, EC 2.1.1.295). Catalysed by MPBQ/MSBQ methyltransferase: AWQ21_13595.
* 3-(4-Hydroxyphenyl)pyruvate => Homogentisate. 3-(4-Hydroxyphenyl)pyruvate + Oxygen <=> Homogentisate + CO2 (R02521, EC 1.13.11.27). Catalysed by 4-hydroxyphenylpyruvate dioxygenase: AWQ21_13730.
* 2-Polyprenyl-6-methoxyphenol + Oxygen <=> 2-Polyprenyl-6-methoxy-1,4-benzoquinone + H2O (R08773, EC 1.14.13.-). Catalysed by 2-octaprenyl-6-methoxyphenol hydroxylase: AWQ21_08830.

## Modules complete in this genome
* Tocopherol/tocotorienol biosynthesis, homogentisate + phytyl/geranylgeranyl-PP => tocopherol/tocotorienol (M00112)
